One carbon pool by folate - Bradyrhizobium sp. ORS 285
KEGG pathway bro00670
Organism: Bradyrhizobium sp. ORS 285 (Prokaryotes > Bacteria > Alphaproteobacteria > Bradyrhizobium)
Projected from a reference pathway through KEGG orthologs, so not all of it need apply to this organism.
Class: Metabolism > Metabolism of cofactors and vitamins

[C1-unit interconversion, prokaryotes (module M00140, partly present)]
(1) Tetrahydrofolate <=> 5,10-Methylenetetrahydrofolate. 5,10-Methylenetetrahydrofolate + Glycine + H2O <=> Tetrahydrofolate + L-Serine (R00945, EC 2.1.2.1). Catalysed by glycine hydroxymethyltransferase: glyA (BRAD285_4187).
(2) 5,10-Methylenetetrahydrofolate <=> 5,10-Methenyltetrahydrofolate. 5,10-Methylenetetrahydrofolate + NADP+ <=> 5,10-Methenyltetrahydrofolate + NADPH (R01220, EC 1.5.1.5). Catalysed by methylenetetrahydrofolate dehydrogenase (NADP+) / methenyltetrahydrofolate cyclohydrolase: folD (BRAD285_7562).
(3) 5,10-Methenyltetrahydrofolate <=> 10-Formyltetrahydrofolate. 5,10-Methenyltetrahydrofolate + H2O <=> 10-Formyltetrahydrofolate + H+ (R01655, EC 3.5.4.9). Catalysed by methylenetetrahydrofolate dehydrogenase (NADP+) / methenyltetrahydrofolate cyclohydrolase: folD.
(4) 10-Formyltetrahydrofolate <=> Tetrahydrofolate. Reaction R00943. No gene is listed for this step.

[Further reactions]
* 5-Methyltetrahydrofolate <=> Tetrahydrofolate. 5-Methyltetrahydrofolate + L-Homocysteine <=> Tetrahydrofolate + L-Methionine (R00946, EC 2.1.1.13). Catalysed by 5-methyltetrahydrofolate--homocysteine methyltransferase: metH (BRAD285_0497).
* Tetrahydrofolate <=> 5,10-Methylenetetrahydrofolate. [Protein]-S8-aminomethyldihydrolipoyllysine + Tetrahydrofolate <=> Dihydrolipoylprotein + 5,10-Methylenetetrahydrofolate + Ammonia (R04125, EC 2.1.2.10). Catalysed by glycine cleavage system T protein (aminomethyltransferase): gcvT (BRAD285_2263).
* 5,10-Methylenetetrahydrofolate <=> Dihydrofolate. dUMP + 5,10-Methylenetetrahydrofolate <=> Dihydrofolate + dTMP (R02101, EC 2.1.1.45). Catalysed by thymidylate synthase: thyA (BRAD285_1629).
* Dihydrofolate <=> Tetrahydrofolate. Tetrahydrofolate + NAD+ <=> Dihydrofolate + NADH + H+ (R00936, EC 1.5.1.3). Catalysed by dihydrofolate reductase: folA (BRAD285_1631).
* Dihydrofolate <=> Tetrahydrofolate. Tetrahydrofolate + NADP+ <=> Dihydrofolate + NADPH + H+ (R00939, EC 1.5.1.3). Catalysed by dihydrofolate reductase: folA.
* 5,10-Methylenetetrahydrofolate => 5-Methyltetrahydrofolate. 5-Methyltetrahydrofolate + NAD+ <=> 5,10-Methylenetetrahydrofolate + NADH + H+ (R07168, EC 1.5.1.54). Catalysed by methylenetetrahydrofolate reductase (NADH): metF (BRAD285_0498).
* 5,10-Methenyltetrahydrofolate => Folinic acid. Folinic acid <=> 5,10-Methenyltetrahydrofolate + H2O (R02300, EC 2.1.2.10). Catalysed by glycine cleavage system T protein (aminomethyltransferase): gcvT.
* Folinic acid => 5,10-Methenyltetrahydrofolate. ATP + Folinic acid + H+ <=> ADP + Orthophosphate + 5,10-Methenyltetrahydrofolate (R02301, EC 6.3.3.2). Catalysed by 5-formyltetrahydrofolate cyclo-ligase: BRAD285_0663.
* 5,10-Methenyltetrahydrofolate => Tetrahydrofolate. 5'-Phosphoribosylglycinamide + 5,10-Methenyltetrahydrofolate + H2O <=> 5'-Phosphoribosyl-N-formylglycinamide + Tetrahydrofolate (R04326, EC 2.1.2.2). Catalysed by phosphoribosylglycinamide formyltransferase 1: purN (BRAD285_4001).
* 10-Formyltetrahydrofolate => Tetrahydrofolate. 10-Formyltetrahydrofolate + H2O <=> Formate + Tetrahydrofolate (R00944, EC 3.5.1.10). Catalysed by formyltetrahydrofolate deformylase: purU (BRAD285_1978).
* 10-Formyltetrahydrofolate => Tetrahydrofolate. L-Methionyl-tRNA + 10-Formyltetrahydrofolate <=> Tetrahydrofolate + N-Formylmethionyl-tRNA (R03940, EC 2.1.2.9). Catalysed by methionyl-tRNA formyltransferase: fmt (BRAD285_0268), BRAD285_3406, BRAD285_4414, BRAD285_2341.
* 10-Formyltetrahydrofolate <=> Tetrahydrofolate. 10-Formyltetrahydrofolate + 5'-Phosphoribosylglycinamide <=> Tetrahydrofolate + 5'-Phosphoribosyl-N-formylglycinamide (R04325, EC 2.1.2.2). Catalysed by phosphoribosylglycinamide formyltransferase 1: purN.
* 10-Formyltetrahydrofolate <=> Tetrahydrofolate. 10-Formyltetrahydrofolate + 1-(5'-Phosphoribosyl)-5-amino-4-imidazolecarboxamide <=> Tetrahydrofolate + 1-(5'-Phosphoribosyl)-5-formamido-4-imidazolecarboxamide (R04560, EC 2.1.2.3). Catalysed by phosphoribosylaminoimidazolecarboxamide formyltransferase / IMP cyclohydrolase: purH (BRAD285_7313).
* Folate => Tetrahydrofolate. Tetrahydrofolate + 2 NAD+ <=> Folate + 2 NADH + 2 H+ (R00937, EC 1.5.1.3). Catalysed by dihydrofolate reductase: folA.
* Folate => Tetrahydrofolate. Tetrahydrofolate + 2 NADP+ <=> Folate + 2 NADPH + 2 H+ (R00940, EC 1.5.1.3). Catalysed by dihydrofolate reductase: folA.
* Folate <=> Dihydrofolate. Dihydrofolate + NAD+ <=> Folate + NADH + H+ (R02235, EC 1.5.1.3). Catalysed by dihydrofolate reductase: folA.
* Folate <=> Dihydrofolate. Dihydrofolate + NADP+ <=> Folate + NADPH + H+ (R02236, EC 1.5.1.3). Catalysed by dihydrofolate reductase: folA.

[Modules complete in this genome]
* Tetrahydrofolate biosynthesis, GTP => THF (M00126)
* Glycine cleavage system (M00621)
